Porphyrin metabolism - Methylomonas sp. EFPC1
KEGG pathway meep00860
Organism: Methylomonas sp. EFPC1 (Prokaryotes > Bacteria > other Gammaproteobacteria > Methylomonas)
The steps and any description are KEGG's general ones. This genome's genes are matched to them by orthology.
Only part of this genome's gene assignments is listed here.
Class: Metabolism > Metabolism of cofactors and vitamins

Porphyrins are a group of chemical compounds with the backbone ring structure consisting of four linked pyrrole units. Metal complexes of porphyrins, as well as those of corrinoids with the one-carbon shorter ring structure, play important biological roles. They include iron-containing heme, magnesium-containing chlorophyll, nickel-containing coenzyme F430 and cobalt-containing cobamide (such as vitamin B12 coenzyme) as shown in this map.

## Heme biosynthesis, plants and bacteria, glutamate => heme (module M00121, complete in this genome)
1) L-Glutamate => L-Glutamyl-tRNA(Glu). tRNA(Glu) + L-Glutamate + ATP <=> L-Glutamyl-tRNA(Glu) + Diphosphate + AMP (R05578, EC 6.1.1.17). Catalysed by glutamyl-tRNA synthetase: gltX (JWZ98_14325).
2) L-Glutamyl-tRNA(Glu) => (S)-4-Amino-5-oxopentanoate. Reaction R04109.
3) (S)-4-Amino-5-oxopentanoate => 5-Aminolevulinate. 5-Aminolevulinate <=> (S)-4-Amino-5-oxopentanoate (R02272, EC 5.4.3.8). Catalysed by glutamate-1-semialdehyde 2,1-aminomutase: hemL (JWZ98_22655).
4) 5-Aminolevulinate => Porphobilinogen. 2 5-Aminolevulinate <=> Porphobilinogen + 2 H2O (R00036, EC 4.2.1.24). Catalysed by porphobilinogen synthase: hemB (JWZ98_20485).
5) Porphobilinogen => Hydroxymethylbilane. 4 Porphobilinogen + H2O <=> Hydroxymethylbilane + 4 Ammonia (R00084, EC 2.5.1.61). Catalysed by hydroxymethylbilane synthase: hemC (JWZ98_01800).
6) Hydroxymethylbilane => Uroporphyrinogen III. Reaction R03165.
7) Uroporphyrinogen III => Coproporphyrinogen III. Uroporphyrinogen III <=> Coproporphyrinogen III + 4 CO2 (R03197, EC 4.1.1.37). Catalysed by uroporphyrinogen decarboxylase: hemE (JWZ98_20940).
8) Coproporphyrinogen III => Protoporphyrinogen IX. Coproporphyrinogen III + Oxygen <=> Protoporphyrinogen IX + 2 CO2 + 2 H2O (R03220, EC 1.3.3.3). Catalysed by coproporphyrinogen III oxidase: hemF (JWZ98_09530). Alternatively: Coproporphyrinogen III + 2 S-Adenosyl-L-methionine <=> Protoporphyrinogen IX + 2 CO2 + 2 L-Methionine + 2 5'-Deoxyadenosine (R06895, EC 1.3.98.3). Catalysed by oxygen-independent coproporphyrinogen III oxidase: hemN (JWZ98_09245).
9) Protoporphyrinogen IX => Protoporphyrin. Protoporphyrinogen IX + 3 Acceptor <=> Protoporphyrin + 3 Reduced acceptor (R12605, EC 1.3.99.-). Catalysed by protoporphyrinogen IX oxidase: hemJ (JWZ98_16225).
10) Protoporphyrin => Heme. Protoporphyrin + Fe2+ <=> Heme + 2 H+ (R00310, EC 4.98.1.1). Catalysed by protoporphyrin/coproporphyrin ferrochelatase: hemH (JWZ98_06440).

## Cobalamin biosynthesis, cobyrinate a,c-diamide => cobalamin (module M00122, complete in this genome)
1) Cob(II)yrinate a,c diamide => Adenosyl cobyrinate a,c diamide. 2 ATP + 2 Cob(II)yrinate a,c diamide + [Reduced NADPH---hemoprotein reductase] <=> 2 Triphosphate + 2 Adenosyl cobyrinate a,c diamide + [Oxidized NADPH---hemoprotein reductase] (R12184, EC 2.5.1.17). Catalysed by cob(I)alamin adenosyltransferase: cobO (JWZ98_15665).
2) Adenosyl cobyrinate a,c diamide => Adenosyl cobyrinate hexaamide. Reaction R05225.
3) Adenosyl cobyrinate hexaamide => Adenosyl cobinamide. Reaction R07302.
4) Adenosyl cobinamide => Adenosyl cobinamide phosphate. Adenosyl cobinamide + ATP <=> Adenosyl cobinamide phosphate + ADP (R05221, EC 2.7.1.156). Catalysed by adenosylcobinamide kinase / adenosylcobinamide-phosphate guanylyltransferase: cobU (JWZ98_21715). Alternatively: Adenosyl cobinamide + GTP <=> Adenosyl cobinamide phosphate + GDP (R06558, EC 2.7.1.156). Catalysed by adenosylcobinamide kinase / adenosylcobinamide-phosphate guanylyltransferase: cobU.
5) Adenosyl cobinamide phosphate => Adenosine-GDP-cobinamide. Adenosyl cobinamide phosphate + GTP <=> Adenosine-GDP-cobinamide + Diphosphate (R05222, EC 2.7.7.62). Catalysed by adenosylcobinamide kinase / adenosylcobinamide-phosphate guanylyltransferase: cobU.
6) New starting compound: Dimethylbenzimidazole => N1-(5-Phospho-alpha-D-ribosyl)-5,6-dimethylbenzimidazole. Nicotinate D-ribonucleotide + Dimethylbenzimidazole <=> Nicotinate + N1-(5-Phospho-alpha-D-ribosyl)-5,6-dimethylbenzimidazole + H+ (R04148, EC 2.4.2.21). Catalysed by nicotinate-nucleotide--dimethylbenzimidazole phosphoribosyltransferase: cobT (JWZ98_21720).
7) N1-(5-Phospho-alpha-D-ribosyl)-5,6-dimethylbenzimidazole => alpha-Ribazole. N1-(5-Phospho-alpha-D-ribosyl)-5,6-dimethylbenzimidazole + H2O <=> alpha-Ribazole + Orthophosphate (R04594, EC 3.1.3.73). Catalysed by alpha-ribazole phosphatase: JWZ98_09800.
8) Adenosine-GDP-cobinamide + alpha-Ribazole => Cobamide coenzyme. Reaction R05223.

## Siroheme biosynthesis, glutamyl-tRNA => siroheme (module M00846, partly present)
1) L-Glutamyl-tRNA(Glu) => (S)-4-Amino-5-oxopentanoate. Reaction R04109.
2) (S)-4-Amino-5-oxopentanoate => 5-Aminolevulinate. Reaction R02272 (hemL), as in step 3 of module M00121.
3) 5-Aminolevulinate => Porphobilinogen. Reaction R00036 (hemB), as in step 4 of module M00121.
4) Porphobilinogen => Hydroxymethylbilane. Reaction R00084 (hemC), as in step 5 of module M00121.
5) Hydroxymethylbilane => Uroporphyrinogen III. Reaction R03165.
6) Uroporphyrinogen III => Precorrin 2. 2 S-Adenosyl-L-methionine + Uroporphyrinogen III <=> 2 S-Adenosyl-L-homocysteine + Precorrin 2 (R03194, EC 2.1.1.107). Catalysed by uroporphyrin-III C-methyltransferase / precorrin-2 dehydrogenase / sirohydrochlorin ferrochelatase: cobA (JWZ98_07365), cobA (JWZ98_10510).
7) Precorrin 2 => Sirohydrochlorin. Precorrin 2 + NAD+ <=> Sirohydrochlorin + NADH + H+ (R03947, EC 1.3.1.76). Catalysed by uroporphyrin-III C-methyltransferase / precorrin-2 dehydrogenase / sirohydrochlorin ferrochelatase: cobA.
8) Sirohydrochlorin => Siroheme. Siroheme + 2 H+ <=> Fe2+ + Sirohydrochlorin (R02864, EC 4.99.1.4). Catalysed by uroporphyrin-III C-methyltransferase / precorrin-2 dehydrogenase / sirohydrochlorin ferrochelatase: cobA.

## Further reactions
* Cobalt-sirohydrochlorin => Cobalt-factor III. Cobalt-sirohydrochlorin + S-Adenosyl-L-methionine <=> Cobalt-factor III + S-Adenosyl-L-homocysteine (R05808, EC 2.1.1.151). Catalysed by precorrin-2/cobalt-factor-2 C20-methyltransferase: cobI (JWZ98_10485).
* Cobalt-factor III => Cobalt-precorrin 4. S-Adenosyl-L-methionine + Cobalt-factor III + Reduced acceptor <=> S-Adenosyl-L-homocysteine + Cobalt-precorrin 4 + Acceptor (R11580, EC 2.1.1.272). Catalysed by precorrin-3B C17-methyltransferase / cobalt-factor III methyltransferase: cobJ (JWZ98_10500).
* Cobalt-precorrin 4 => Cobalt-precorrin 5A. Cobalt-precorrin 4 + S-Adenosyl-L-methionine <=> Cobalt-precorrin 5A + S-Adenosyl-L-homocysteine (R05810, EC 2.1.1.271). Catalysed by precorrin-4/cobalt-precorrin-4 C11-methyltransferase: cobM (JWZ98_10460).
* Cobalt-dihydro-precorrin 6 => Cobalt-precorrin 7. Cobalt-dihydro-precorrin 6 + S-Adenosyl-L-methionine <=> Cobalt-precorrin 7 + S-Adenosyl-L-homocysteine + CO2 (R07774, EC 2.1.1.196). Catalysed by precorrin-6B C5,15-methyltransferase / cobalt-precorrin-6B C5,C15-methyltransferase: cbiE (JWZ98_10480).
* Cobalt-precorrin 7 => Cobalt-precorrin 8. Cobalt-precorrin 7 + S-Adenosyl-L-methionine <=> Cobalt-precorrin 8 + S-Adenosyl-L-homocysteine (R07775, EC 2.1.1.289). Catalysed by precorrin-6B C5,15-methyltransferase / cobalt-precorrin-6B C5,C15-methyltransferase: cbiE.
* Cobyrinate => Cob(II)yrinate a,c diamide. Cobyrinate + 2 L-Glutamine + 2 ATP + 2 H2O <=> Cob(II)yrinate a,c diamide + 2 L-Glutamate + 2 ADP + 2 Orthophosphate (R05815, EC 6.3.5.11). Catalysed by cobyrinic acid a,c-diamide synthase: JWZ98_10455.
* Precorrin 2 => Precorrin 3A. S-Adenosyl-L-methionine + Precorrin 2 <=> S-Adenosyl-L-homocysteine + Precorrin 3A + H+ (R03948, EC 2.1.1.130). Catalysed by precorrin-2/cobalt-factor-2 C20-methyltransferase: cobI.
* Precorrin 3B => Precorrin 4. S-Adenosyl-L-methionine + Precorrin 3B <=> S-Adenosyl-L-homocysteine + Precorrin 4 (R05180, EC 2.1.1.131). Catalysed by precorrin-3B C17-methyltransferase / cobalt-factor III methyltransferase: cobJ.
* Precorrin 4 => Precorrin 5. S-Adenosyl-L-methionine + Precorrin 4 <=> S-Adenosyl-L-homocysteine + Precorrin 5 (R05181, EC 2.1.1.133). Catalysed by precorrin-4/cobalt-precorrin-4 C11-methyltransferase: cobM.
* Precorrin 6Y => Precorrin 8X. 2 S-Adenosyl-L-methionine + Precorrin 6Y <=> 2 S-Adenosyl-L-homocysteine + Precorrin 8X + CO2 (R05149, EC 2.1.1.132). Catalysed by precorrin-6B C5,15-methyltransferase / cobalt-precorrin-6B C5,C15-methyltransferase: cbiE.
* Hydrogenobyrinate => Hydrogenobyrinate a,c diamide. Hydrogenobyrinate + 2 L-Glutamine + 2 ATP + 2 H2O <=> Hydrogenobyrinate a,c diamide + 2 Orthophosphate + 2 L-Glutamate + 2 ADP (R05224, EC 6.3.5.9). Catalysed by cobyrinic acid a,c-diamide synthase: JWZ98_10455.
* Coproporphyrin III => Fe-coproporphyrin III. Fe-coproporphyrin III + 2 H+ <=> Coproporphyrin III + Fe2+ (R11329, EC 4.99.1.9). Catalysed by protoporphyrin/coproporphyrin ferrochelatase: hemH.
* Cob(I)yrinate a,c diamide => Adenosyl cobyrinate a,c diamide. Cob(I)yrinate a,c diamide + ATP <=> Adenosyl cobyrinate a,c diamide + Triphosphate (R05220, EC 2.5.1.17). Catalysed by cob(I)alamin adenosyltransferase: cobO.
* Uroporphyrinogen I => Coproporphyrinogen I. Uroporphyrinogen I <=> Coproporphyrinogen I + 4 CO2 (R04972, EC 4.1.1.37). Catalysed by uroporphyrinogen decarboxylase: hemE.
* Fe2+ => Fe3+. Oxygen + 4 Fe2+ + 4 H+ <=> 4 Fe3+ + 2 H2O (R00078, EC 1.16.3.1). Catalysed by bacterioferritin: bfr (JWZ98_15515), bfr (JWZ98_16935).
* Cob(I)alamin => Cobamide coenzyme. ATP + Cob(I)alamin <=> Triphosphate + Cobamide coenzyme (R01492, EC 2.5.1.17). Catalysed by cob(I)alamin adenosyltransferase: cobO.
* Cobinamide => Adenosyl cobinamide. ATP + Cobinamide <=> Triphosphate + Adenosyl cobinamide (R07268, EC 2.5.1.17). Catalysed by cob(I)alamin adenosyltransferase: cobO.

## Modules complete in this genome
* Heme biosynthesis, plants and bacteria, glutamate => heme (M00121)
* Cobalamin biosynthesis, cobyrinate a,c-diamide => cobalamin (M00122)
